A KEGG organism pathway
Organism: Betta splendens (Siamese fighting fish) (Eukaryotes > Animals > Fishes > other Teleostei) (part 11 of 14)
Genes are placed on KEGG's reference pathway by orthology. The organism may not use every step.

Further reactions:
  N-Acylsphingosine <=> Sphingomyelin. Sphingomyelin + H2O <=> N-Acylsphingosine + Choline phosphate (R02541, EC 3.1.4.12). Catalysed by sphingomyelin phosphodiesterase: smpd1 (114869207); sphingomyelin phosphodiesterase 2: smpd2b (114856210); sphingomyelin phosphodiesterase 3: smpd5 (114843467), smpd3 (114857304); sphingomyelin phosphodiesterase 4: smpd4 (114855801); ectonucleotide pyrophosphatase/phosphodiesterase family member 7: zgc:153896 (114842992), 114861131.
  N-Acylsphingosine <=> Galactosylceramide. Galactosylceramide + H2O <=> D-Galactose + N-Acylsphingosine (R03617, EC 3.2.1.46). Catalysed by galactosylceramidase: galcb.
  Galactosylceramide <=> GM4. Galactosylceramide + N-Acetylneuraminate <=> GM4 + H2O (R04018, EC 3.2.1.18). Catalysed by sialidase-1: neu1 (114865259); sialidase-2/3/4: neu4 (114868232), 114869653.
  Galactosylceramide <=> Sulfatide. Sulfatide + H2O <=> Galactosylceramide + Sulfate (R04856, EC 3.1.6.8). Catalysed by arylsulfatase A: arsa (114857008).
  N-Acylsphingosine <=> Ceramide 1-phosphate. Ceramide 1-phosphate + H2O <=> N-Acylsphingosine + Orthophosphate (R06522, EC 3.1.3.4). Catalysed by phospholipid phosphatase: 114844874, plpp2a, 114851897, plpp3, plpp2b, ppap2d, 114861531, plpp1a; sphingosine-1-phosphate phosphatase 1: sgpp1b, 114850089; sphingosine-1-phosphate phosphotase 2: sgpp2.
  N-Acylsphingosine <=> Sphingomyelin. N-Acylsphingosine + Phosphatidylcholine <=> Sphingomyelin + 1,2-Diacyl-sn-glycerol (R08969, EC 2.7.8.27). Catalysed by sphingomyelin synthase / ceramide phosphoethanolamine synthase / phosphatidylethanolamine phospholipase C: sgms2b (114851262), sgms2a (114854937), 114870404.
  S-(Hydroxymethyl)glutathione <=> S-Formylglutathione. S-(Hydroxymethyl)glutathione + NAD+ <=> S-Formylglutathione + NADH + H+ (R06983, EC 1.1.1.284). Catalysed by S-(hydroxymethyl)glutathione dehydrogenase / alcohol dehydrogenase: 114848175, 114848176, 114848345, 114864470.
  S-Formylglutathione <=> Formate. S-Formylglutathione + H2O <=> Formate + Glutathione (R00527, EC 3.1.2.12). Catalysed by S-formylglutathione hydrolase: esd (114846816).
  (GlcNAc)2 (Man)5 (Asn)1 <=> (GlcNAc)3 (Man)5 (Asn)1. UDP-N-acetyl-D-glucosamine + G00012 <=> UDP + G00013 (R05983, EC 2.4.1.101). Catalysed by alpha-1,3-mannosyl-glycoprotein beta-1,2-N-acetylglucosaminyltransferase: mgat1a (114843134), mgat1b (114865256).
  (GalNAc)2 (GlcA)1 (S)2 <=> DWA-2. G12336 + H2O <=> DWA-2 + N-Acetylgalactosamine 4-sulfate (R07825, EC 3.2.1.35). Catalysed by hyaluronoglucosaminidase: hyal2a, hyal1, hyal2b, 114857159, hyal6, hyal4, 114857933, si:dkey-72l14.3.
  Molybdoenzyme molybdenum cofactor <=> Thio-molybdenum cofactor. Molybdoenzyme molybdenum cofactor + L-Cysteine + Reduced acceptor + H+ <=> Thio-molybdenum cofactor + L-Alanine + H2O + Acceptor (R11583, EC 2.8.1.9). Catalysed by molybdenum cofactor sulfurtransferase: mocos (114841890).
  Dopamine <=> 3,4-Dihydroxyphenylacetaldehyde. Dopamine + H2O + Oxygen <=> 3,4-Dihydroxyphenylacetaldehyde + Ammonia + Hydrogen peroxide (R04300, EC 1.4.3.21, 1.4.3.4). Catalysed by monoamine oxidase: maoa, si:ch211-127i16.2; primary-amine oxidase: aoc2.
  Dopamine <=> 3-Methoxytyramine. S-Adenosyl-L-methionine + Dopamine <=> S-Adenosyl-L-homocysteine + 3-Methoxytyramine (R04301, EC 2.1.1.6). Catalysed by catechol O-methyltransferase: comtb (114855670), tomt (114867554).
  3-Methoxytyramine <=> 3-Methoxy-4-hydroxyphenylacetaldehyde. 3-Methoxytyramine + H2O + Oxygen <=> 3-Methoxy-4-hydroxyphenylacetaldehyde + Hydrogen peroxide + Ammonia (R04890, EC 1.4.3.4). Catalysed by monoamine oxidase: maoa, si:ch211-127i16.2.
  3-Methoxy-4-hydroxyphenylacetaldehyde <=> Homovanillate. 3-Methoxy-4-hydroxyphenylacetaldehyde + NAD+ + H2O <=> Homovanillate + NADH + H+ (R04888, EC 1.2.1.5). Catalysed by aldehyde dehydrogenase (NAD(P)+): aldh3b1, aldh3b4.
  Homovanillate <=> 3,4-Dihydroxyphenylacetate. S-Adenosyl-L-methionine + 3,4-Dihydroxyphenylacetate <=> S-Adenosyl-L-homocysteine + Homovanillate (R03304, EC 2.1.1.6). Catalysed by catechol O-methyltransferase: comtb, tomt.
  3-Methoxy-4-hydroxyphenylacetaldehyde <=> Homovanillate. 3-Methoxy-4-hydroxyphenylacetaldehyde + NADP+ + H2O <=> Homovanillate + NADPH + H+ (R04889, EC 1.2.1.5). Catalysed by aldehyde dehydrogenase (NAD(P)+): aldh3b1, aldh3b4.
  gamma-L-Glutamyl-L-cysteine <=> 5-Oxoproline + L-Cysteine (R02743, EC 4.3.2.9). Catalysed by gamma-glutamylcyclotransferase: ggcta (114865528).
  5-Oxoproline <=> L-Glutamate. ATP + 5-Oxoproline + 2 H2O <=> ADP + Orthophosphate + L-Glutamate (R00251, EC 3.5.2.9). Catalysed by 5-oxoprolinase (ATP-hydrolysing): oplah (114853800).
  Propanoate <=> Propanoyl-CoA. ATP + Propanoate + CoA <=> AMP + Diphosphate + Propanoyl-CoA (R00925, EC 6.2.1.1, 6.2.1.17). Catalysed by acetyl-CoA synthetase: acss1, acss2l, acss2; propionyl-CoA synthetase: acss3 (114862506).
  D-Tagatose 6-phosphate <=> D-Tagatose 1,6-bisphosphate. D-Tagatose 6-phosphate + ATP <=> D-Tagatose 1,6-bisphosphate + ADP (R03236, EC 2.7.1.11). Catalysed by 6-phosphofructokinase 1: 114844164, pfkla, pfkpa, pfkmb, 114859360.
  D-Tagatose 6-phosphate <=> D-Tagatose 1,6-bisphosphate. CTP + D-Tagatose 6-phosphate <=> CDP + D-Tagatose 1,6-bisphosphate (R03237, EC 2.7.1.11). Catalysed by 6-phosphofructokinase 1: 114844164, pfkla, pfkpa, pfkmb, 114859360.
  D-Tagatose 6-phosphate <=> D-Tagatose 1,6-bisphosphate. UTP + D-Tagatose 6-phosphate <=> UDP + D-Tagatose 1,6-bisphosphate (R03238, EC 2.7.1.11). Catalysed by 6-phosphofructokinase 1: 114844164, pfkla, pfkpa, pfkmb, 114859360.
  D-Tagatose 6-phosphate <=> D-Tagatose 1,6-bisphosphate. ITP + D-Tagatose 6-phosphate <=> IDP + D-Tagatose 1,6-bisphosphate (R03239, EC 2.7.1.11). Catalysed by 6-phosphofructokinase 1: 114844164, pfkla, pfkpa, pfkmb, 114859360.
  D-myo-Inositol 1,4,5-trisphosphate <=> 1D-myo-Inositol 1,4-bisphosphate. D-myo-Inositol 1,4,5-trisphosphate + H2O <=> 1D-myo-Inositol 1,4-bisphosphate + Orthophosphate (R03394, EC 3.1.3.56). Catalysed by inositol polyphosphate 5-phosphatase INPP5A: inpp5l, 114870356; inositol polyphosphate 5-phosphatase INPP5J/K: inpp5jb, inpp5ja, inpp5ka, inpp5kb.
  1D-myo-Inositol 1,4-bisphosphate <=> myo-Inositol 4-phosphate. 1D-myo-Inositol 1,4-bisphosphate + H2O <=> myo-Inositol 4-phosphate + Orthophosphate (R03393, EC 3.1.3.57). Catalysed by inositol polyphosphate 1-phosphatase: inpp1.
  myo-Inositol 4-phosphate <=> myo-Inositol. myo-Inositol 4-phosphate + H2O <=> myo-Inositol + Orthophosphate (R01186, EC 3.1.3.25). Catalysed by myo-inositol-1(or 4)-monophosphatase: impa1, impa2.
  D-myo-Inositol 1,4,5-trisphosphate <=> 1D-myo-Inositol 1,3,4,5-tetrakisphosphate. 1D-myo-Inositol 1,3,4,5-tetrakisphosphate + H2O <=> D-myo-Inositol 1,4,5-trisphosphate + Orthophosphate (R03434, EC 3.1.3.62). Catalysed by multiple inositol-polyphosphate phosphatase / 2,3-bisphosphoglycerate 3-phosphatase: minpp1b, minpp1a.
  1D-myo-Inositol 1,3,4,5-tetrakisphosphate <=> 1D-myo-Inositol 1,3,4-trisphosphate. ATP + 1D-myo-Inositol 1,3,4-trisphosphate <=> ADP + 1D-myo-Inositol 1,3,4,5-tetrakisphosphate (R03428, EC 2.7.1.159). Catalysed by inositol-1,3,4-trisphosphate 5/6-kinase / inositol-tetrakisphosphate 1-kinase: itpk1b.
  D-myo-Inositol 1,4,5-trisphosphate <=> 1D-myo-Inositol 1,4,5,6-tetrakisphosphate. ATP + D-myo-Inositol 1,4,5-trisphosphate <=> ADP + 1D-myo-Inositol 1,4,5,6-tetrakisphosphate (R05800, EC 2.7.1.151). Catalysed by inositol-polyphosphate multikinase: ipmkb.
  1D-myo-Inositol 1,4,5,6-tetrakisphosphate <=> 1D-myo-Inositol 1,3,4,5,6-pentakisphosphate. ATP + 1D-myo-Inositol 1,4,5,6-tetrakisphosphate <=> ADP + 1D-myo-Inositol 1,3,4,5,6-pentakisphosphate (R05801, EC 2.7.1.151). Catalysed by inositol-polyphosphate multikinase: ipmkb.
  Putrescine <=> 4-Aminobutyraldehyde. Putrescine + Oxygen + H2O <=> 4-Aminobutyraldehyde + Ammonia + Hydrogen peroxide (R01151, EC 1.4.3.22). Catalysed by diamine oxidase: aoc1.
  4-Aminobutyraldehyde <=> 4-Aminobutanoate. 4-Aminobutyraldehyde + NADP+ + H2O <=> 4-Aminobutanoate + NADPH + H+ (R01986, EC 1.2.1.3). Catalysed by aldehyde dehydrogenase (NAD+): 114843283, aldh16a1, 114867671, 114867672, aldh3a2b; aldehyde dehydrogenase family 9 member A1: aldh9a1b, aldh9a1a.1; aldehyde dehydrogenase family 7 member A1: aldh7a1.
  4-Aminobutyraldehyde <=> 4-Aminobutanoate. 4-Aminobutyraldehyde + NAD+ + H2O <=> 4-Aminobutanoate + NADH + H+ (R02549, EC 1.2.1.3). Catalysed by aldehyde dehydrogenase (NAD+): 114843283, aldh16a1, 114867671, 114867672, aldh3a2b; aldehyde dehydrogenase family 9 member A1: aldh9a1b, aldh9a1a.1; aldehyde dehydrogenase family 7 member A1: aldh7a1.
  N-Methylputrescine <=> 1-Methylpyrrolinium. N-Methylputrescine + Oxygen + H+ <=> 1-Methylpyrrolinium + Hydrogen peroxide + Ammonia (R04027, EC 1.4.3.21). Catalysed by primary-amine oxidase: aoc2.
  Putrescine <=> N-Acetylputrescine. Acetyl-CoA + Putrescine <=> CoA + N-Acetylputrescine (R01154, EC 2.3.1.57). Catalysed by diamine N-acetyltransferase: sat2a.1 (114847244), 114854296, sat2b (114869246), 114869360.
  Spermidine <=> Spermine. S-Adenosylmethioninamine + Spermidine <=> 5'-Methylthioadenosine + Spermine (R02869, EC 2.5.1.22). Catalysed by spermine synthase: sms (114869317).
  5-Hydroxy-L-tryptophan <=> 5-Hydroxy-N-formylkynurenine. 5-Hydroxy-L-tryptophan + Oxygen <=> 5-Hydroxy-N-formylkynurenine (R02702, EC 1.13.11.52). Catalysed by indoleamine 2,3-dioxygenase: 114841969, ido1.
  5-Hydroxy-N-formylkynurenine <=> 5-Hydroxykynurenine. 5-Hydroxy-N-formylkynurenine + H2O <=> 5-Hydroxykynurenine + Formate (R04911, EC 3.5.1.9). Catalysed by arylformamidase: afmid.
  L-Noradrenaline <=> 3,4-Dihydroxymandelaldehyde. L-Noradrenaline + H2O + Oxygen <=> 3,4-Dihydroxymandelaldehyde + Ammonia + Hydrogen peroxide (R02532, EC 1.4.3.4). Catalysed by monoamine oxidase: maoa, si:ch211-127i16.2.
  3,4-Dihydroxymandelaldehyde <=> L-Adrenaline. L-Adrenaline + H2O + Oxygen <=> 3,4-Dihydroxymandelaldehyde + Methylamine + Hydrogen peroxide (R02919, EC 1.4.3.4). Catalysed by monoamine oxidase: maoa, si:ch211-127i16.2.
  L-Adrenaline <=> L-Metanephrine. S-Adenosyl-L-methionine + L-Adrenaline <=> S-Adenosyl-L-homocysteine + L-Metanephrine (R02920, EC 2.1.1.6). Catalysed by catechol O-methyltransferase: comtb, tomt.
  L-Metanephrine <=> 3-Methoxy-4-hydroxyphenylglycolaldehyde. L-Metanephrine + H2O + Oxygen <=> 3-Methoxy-4-hydroxyphenylglycolaldehyde + Hydrogen peroxide + Methylamine (R04894, EC 1.4.3.4). Catalysed by monoamine oxidase: maoa, si:ch211-127i16.2.
  3-Methoxy-4-hydroxyphenylglycolaldehyde <=> 3-Methoxy-4-hydroxymandelate. 3-Methoxy-4-hydroxyphenylglycolaldehyde + NAD+ + H2O <=> 3-Methoxy-4-hydroxymandelate + NADH + H+ (R04891, EC 1.2.1.5). Catalysed by aldehyde dehydrogenase (NAD(P)+): aldh3b1, aldh3b4.
  3-Methoxy-4-hydroxyphenylglycolaldehyde <=> 3-Methoxy-4-hydroxymandelate. 3-Methoxy-4-hydroxyphenylglycolaldehyde + NADP+ + H2O <=> 3-Methoxy-4-hydroxymandelate + NADPH + H+ (R04892, EC 1.2.1.5). Catalysed by aldehyde dehydrogenase (NAD(P)+): aldh3b1, aldh3b4.
  3,4-Dihydroxymandelaldehyde <=> 3,4-Dihydroxyphenylethyleneglycol. 3,4-Dihydroxyphenylethyleneglycol + NAD+ <=> 3,4-Dihydroxymandelaldehyde + NADH + H+ (R04880, EC 1.1.1.1). Catalysed by S-(hydroxymethyl)glutathione dehydrogenase / alcohol dehydrogenase: 114848175, 114848176, 114848345, 114864470.
  3,4-Dihydroxyphenylethyleneglycol <=> 3-Methoxy-4-hydroxyphenylethyleneglycol. S-Adenosyl-L-methionine + 3,4-Dihydroxyphenylethyleneglycol <=> S-Adenosyl-L-homocysteine + 3-Methoxy-4-hydroxyphenylethyleneglycol (R04881, EC 2.1.1.6). Catalysed by catechol O-methyltransferase: comtb, tomt.
  3,4-Dihydroxymandelaldehyde <=> 3,4-Dihydroxymandelate. 3,4-Dihydroxymandelaldehyde + NAD+ + H2O <=> 3,4-Dihydroxymandelate + NADH + H+ (R04882, EC 1.2.1.5). Catalysed by aldehyde dehydrogenase (NAD(P)+): aldh3b1, aldh3b4.
  3,4-Dihydroxymandelate <=> 3-Methoxy-4-hydroxymandelate. S-Adenosyl-L-methionine + 3,4-Dihydroxymandelate <=> S-Adenosyl-L-homocysteine + 3-Methoxy-4-hydroxymandelate (R04887, EC 2.1.1.6). Catalysed by catechol O-methyltransferase: comtb, tomt.
  3,4-Dihydroxymandelaldehyde <=> 3,4-Dihydroxymandelate. 3,4-Dihydroxymandelaldehyde + NADP+ + H2O <=> 3,4-Dihydroxymandelate + NADPH + H+ (R04883, EC 1.2.1.5). Catalysed by aldehyde dehydrogenase (NAD(P)+): aldh3b1, aldh3b4.
  L-Noradrenaline <=> L-Normetanephrine. S-Adenosyl-L-methionine + L-Noradrenaline <=> S-Adenosyl-L-homocysteine + L-Normetanephrine (R02534, EC 2.1.1.6). Catalysed by catechol O-methyltransferase: comtb, tomt.
  L-Normetanephrine <=> 3-Methoxy-4-hydroxyphenylglycolaldehyde. L-Normetanephrine + H2O + Oxygen <=> 3-Methoxy-4-hydroxyphenylglycolaldehyde + Ammonia + Hydrogen peroxide (R04893, EC 1.4.3.4). Catalysed by monoamine oxidase: maoa, si:ch211-127i16.2.
  L-Glutamate 5-semialdehyde <=> L-Glutamate. L-Glutamate 5-semialdehyde + NAD+ + H2O <=> L-Glutamate + NADH + H+ (R00245, EC 1.2.1.88). Catalysed by 1-pyrroline-5-carboxylate dehydrogenase: aldh4a1.
  3'-Phosphoadenylyl sulfate <=> Adenylyl sulfate. 3'-Phosphoadenylyl sulfate + H2O <=> Adenylyl sulfate + Orthophosphate (R00508, EC 3.1.3.7). Catalysed by 3'(2'), 5'-bisphosphate nucleotidase: bpnt1 (114849904); Golgi-resident PAP phosphatase: bpnt2 (114844276).
  D-Galactose <=> Galactitol. D-Galactose + NADH + H+ <=> Galactitol + NAD+ (R01093, EC 1.1.1.21). Catalysed by aldehyde reductase: 114862618, 114862620.
  D-Galactose <=> Galactitol. D-Galactose + NADPH + H+ <=> Galactitol + NADP+ (R01095, EC 1.1.1.21). Catalysed by aldehyde reductase: 114862618, 114862620.
  UDP-alpha-D-galactose <=> Lactose. UDP-alpha-D-galactose + D-Glucose <=> UDP + Lactose (R00503, EC 2.4.1.22). Catalysed by beta-1,4-galactosyltransferase 1: 114854399, 114864146, 114864147, 114869532; beta-1,4-galactosyltransferase 2: b4galt2.
  Lactose <=> alpha-D-Glucose + D-Galactose. Lactose + H2O <=> alpha-D-Glucose + D-Galactose (R01678, EC 3.2.1.108, 3.2.1.23). Catalysed by lactase-phlorizin hydrolase: 114847775; beta-galactosidase: glb1.
  Raffinose <=> Sucrose. Raffinose + H2O <=> D-Galactose + Sucrose (R01103, EC 3.2.1.22). Catalysed by alpha-galactosidase: gla (114864557).
  Melibiose <=> D-Glucose. Melibiose + H2O <=> D-Galactose + D-Glucose (R01101, EC 3.2.1.22). Catalysed by alpha-galactosidase: gla.
  D-Gal alpha 1->6D-Gal alpha 1->6D-Glucose <=> D-Galactose. D-Gal alpha 1->6D-Gal alpha 1->6D-Glucose + H2O <=> D-Galactose + Melibiose (R05549, EC 3.2.1.22). Catalysed by alpha-galactosidase: gla.
  Raffinose <=> Stachyose. Stachyose + H2O <=> Raffinose + D-Galactose (R03634, EC 3.2.1.22). Catalysed by alpha-galactosidase: gla.
  1-Alkyl-2-acylglycerol <=> 1-Alkyl-2-acylglycerophosphoethanolamine. CDP-ethanolamine + 1-Alkyl-2-acylglycerol <=> CMP + 1-Alkyl-2-acylglycerophosphoethanolamine (R06364, EC 2.7.8.1). Catalysed by ethanolaminephosphotransferase: selenoi; choline/ethanolamine phosphotransferase: cept1b.
  sn-Glycerol 3-phosphate <=> Glycerone phosphate. sn-Glycerol 3-phosphate + NAD+ <=> Glycerone phosphate + NADH + H+ (R00842, EC 1.1.1.8). Catalysed by glycerol-3-phosphate dehydrogenase (NAD+): 114851163, gpd1b (114856278), 114858209.
  sn-Glycerol 3-phosphate <=> Glycerol. ATP + Glycerol <=> ADP + sn-Glycerol 3-phosphate (R00847, EC 2.7.1.30). Catalysed by glycerol kinase: gk (114844440), 114846808.
  sn-Glycerol 3-phosphate <=> Glycerone phosphate. sn-Glycerol 3-phosphate + FAD <=> Glycerone phosphate + FADH2 (R00848, EC 1.1.5.3). Catalysed by glycerol-3-phosphate dehydrogenase: gpd2 (114849776).
  Acylglycerone phosphate <=> O-Alkylglycerone phosphate. Acylglycerone phosphate + Long-chain alcohol <=> O-Alkylglycerone phosphate + Long-chain acid anion (R04311, EC 2.5.1.26). Catalysed by alkyldihydroxyacetonephosphate synthase: agps (114847349).
  1-Alkyl-2-acetyl-sn-glycerol <=> 2-Acetyl-1-alkyl-sn-glycero-3-phosphocholine. CDP-choline + 1-Alkyl-2-acetyl-sn-glycerol <=> CMP + 2-Acetyl-1-alkyl-sn-glycero-3-phosphocholine (R04321, EC 2.7.8.2). Catalysed by diacylglycerol cholinephosphotransferase: chpt1; choline/ethanolamine phosphotransferase: cept1b.
  2-Acetyl-1-alkyl-sn-glycero-3-phosphocholine <=> 1-Organyl-2-lyso-sn-glycero-3-phosphocholine. Acetyl-CoA + 1-Organyl-2-lyso-sn-glycero-3-phosphocholine <=> CoA + 2-Acetyl-1-alkyl-sn-glycero-3-phosphocholine (R03437, EC 2.3.1.67). Catalysed by lysophosphatidylcholine acyltransferase / lyso-PAF acetyltransferase: 114842585, lpcat2 (114852190), lpcat1 (114865936); lysophospholipid acyltransferase: lpcat4 (114847767).
  1-Organyl-2-lyso-sn-glycero-3-phosphocholine <=> 1-Radyl-2-acyl-sn-glycero-3-phosphocholine. Acyl-CoA + 1-Organyl-2-lyso-sn-glycero-3-phosphocholine <=> CoA + 1-Radyl-2-acyl-sn-glycero-3-phosphocholine (R03438, EC 2.3.1.23). Catalysed by lysophosphatidylcholine acyltransferase / lyso-PAF acetyltransferase: 114842585, lpcat2, lpcat1.
  1-Organyl-2-lyso-sn-glycero-3-phosphocholine <=> 1-Radyl-2-acyl-sn-glycero-3-phosphocholine. 1-Radyl-2-acyl-sn-glycero-3-phosphocholine + H2O <=> 1-Organyl-2-lyso-sn-glycero-3-phosphocholine + Carboxylate (R07387, EC 3.1.1.4). Catalysed by secretory phospholipase A2: 114854607, pla2g12a, pla2g10, 114861990, pla2g1b, 114866541, pla2g3, proca1, pla2g12b; phospholipase B1, membrane-associated: plb1; cytosolic phospholipase A2: pla2g4ab, 114861077; calcium-independent phospholipase A2: pla2g6; HRAS-like suppressor 3: 114865067, 114865068, plaat1l.
  2-Acetyl-1-alkyl-sn-glycero-3-phosphocholine <=> 1-Organyl-2-lyso-sn-glycero-3-phosphocholine. 2-Acetyl-1-alkyl-sn-glycero-3-phosphocholine + H2O <=> 1-Organyl-2-lyso-sn-glycero-3-phosphocholine + Acetate (R04452, EC 3.1.1.47). Catalysed by platelet-activating factor acetylhydrolase: pla2g7 (114849165); platelet-activating factor acetylhydrolase IB subunit alpha: 114867918, 114869669; platelet-activating factor acetylhydrolase IB subunit beta/gamma: pafah1b3 (114842879), pafah1b2 (114869690).
  1,2-Diacyl-sn-glycerol <=> Phosphatidate. ATP + 1,2-Diacyl-sn-glycerol <=> ADP + Phosphatidate (R02240, EC 2.7.1.107). Catalysed by diacylglycerol kinase (ATP): dgkb (114842479), dgke (114846887), dgkh (114847426), si:dkey-172j4.3 (114847592), dgkg (114847711), dgkza (114850997), dgkab (114856023), dgkzb (114857684), dgkaa (114858986), dgki (114861914), 114864059, 114867564.
  N-Acetyl-D-glucosamine 6-phosphate <=> D-Glucosamine 6-phosphate. N-Acetyl-D-glucosamine 6-phosphate + H2O <=> D-Glucosamine 6-phosphate + Acetate (R02059, EC 3.5.1.25). Catalysed by N-acetylglucosamine-6-phosphate deacetylase: amdhd2 (114860718).
  cis-4-Hydroxy-D-proline <=> 1-Pyrroline-4-hydroxy-2-carboxylate. cis-4-Hydroxy-D-proline + Oxygen <=> 1-Pyrroline-4-hydroxy-2-carboxylate + Hydrogen peroxide (R04221, EC 1.4.3.3). Catalysed by D-amino-acid oxidase: 114862208, 114862212.
  3-(Methylthio)propanoate <=> 1,2-Dihydroxy-5-(methylthio)pent-1-en-3-one. 1,2-Dihydroxy-5-(methylthio)pent-1-en-3-one + Oxygen <=> 3-(Methylthio)propanoate + Formate + CO (R07363, EC 1.13.11.53). Catalysed by 1,2-dihydroxy-3-keto-5-methylthiopentene dioxygenase: adi1.
  Ethylene oxide <=> Ethylene glycol. Ethylene oxide + H2O <=> Ethylene glycol (R05842, EC 3.3.2.10). Catalysed by soluble epoxide hydrolase / lipid-phosphate phosphatase: ephx2 (114846652).
  Phytic acid <=> 1-Diphosinositol pentakisphosphate. ATP + Phytic acid <=> ADP + 1-Diphosinositol pentakisphosphate (R05799, EC 2.7.4.24). Catalysed by inositol-hexakisphosphate/diphosphoinositol-pentakisphosphate 1-kinase: ppip5k1a (114852775), ppip5k1b (114857026).
  1-Diphosinositol pentakisphosphate <=> 1D-myo-Inositol 1,5-bis(diphosphate) 2,3,4,6-tetrakisphosphate. ATP + 1-Diphosinositol pentakisphosphate <=> ADP + 1D-myo-Inositol 1,5-bis(diphosphate) 2,3,4,6-tetrakisphosphate (R10548, EC 2.7.4.21). Catalysed by inositol-hexakisphosphate 5-kinase: ip6k2b (114855744), 114855911, ip6k1 (114855968).
  Phytic acid <=> 5-PP-InsP5. ATP + Phytic acid <=> ADP + 5-PP-InsP5 (R09087, EC 2.7.4.21). Catalysed by inositol-hexakisphosphate 5-kinase: ip6k2b, 114855911, ip6k1.
  5-PP-InsP5 <=> 1D-myo-Inositol 1,5-bis(diphosphate) 2,3,4,6-tetrakisphosphate. ATP + 5-PP-InsP5 <=> ADP + 1D-myo-Inositol 1,5-bis(diphosphate) 2,3,4,6-tetrakisphosphate (R08964, EC 2.7.4.24). Catalysed by inositol-hexakisphosphate/diphosphoinositol-pentakisphosphate 1-kinase: ppip5k1a, ppip5k1b.
  Calcidiol <=> Secalciferol. Calcidiol + 2 Reduced adrenal ferredoxin + 2 H+ + Oxygen <=> Secalciferol + 2 Oxidized adrenal ferredoxin + H2O (R09516, EC 1.14.15.16). Catalysed by vitamin D3 24-hydroxylase: cyp24a1 (114856188).
  Calcitriol <=> Calcitetrol. Calcitriol + 2 Reduced adrenal ferredoxin + 2 H+ + Oxygen <=> Calcitetrol + 2 Oxidized adrenal ferredoxin + H2O (R09515, EC 1.14.15.16). Catalysed by vitamin D3 24-hydroxylase: cyp24a1.
  1-Acylglycerol <=> 1-Acyl-sn-glycerol 3-phosphate. ATP + 1-Acylglycerol <=> ADP + 1-Acyl-sn-glycerol 3-phosphate (R02757, EC 2.7.1.94). Catalysed by acylglycerol kinase: agk (114856952).
  1-Acylglycerol <=> 1,2-Diacyl-sn-glycerol. Acyl-CoA + 1-Acylglycerol <=> CoA + 1,2-Diacyl-sn-glycerol (R03755, EC 2.3.1.22). Catalysed by 2-acylglycerol O-acyltransferase 2: mogat3a (114861362), mogat2 (114869870).
  1-Acylglycerol <=> 1,2-Diacyl-sn-glycerol. 2,3-Dehydroacyl-CoA + 1-Acylglycerol <=> CoA + 1,2-Diacyl-sn-glycerol (R03756, EC 2.3.1.22). Catalysed by 2-acylglycerol O-acyltransferase 2: mogat3a, mogat2.
  Lactosylceramide <=> Globotriaosylceramide. H2O + Globotriaosylceramide <=> D-Galactose + Lactosylceramide (R05961, EC 3.2.1.22). Catalysed by alpha-galactosidase: gla.
  Globotriaosylceramide <=> Globoside. H2O + Globoside <=> N-Acetyl-D-galactosamine + Globotriaosylceramide (R05963, EC 3.2.1.52). Catalysed by hexosaminidase: hexa, hexb.
  Galactosylgloboside <=> Monosialylgalactosylgloboside. CMP-N-acetylneuraminate + Galactosylgloboside <=> CMP + Monosialylgalactosylgloboside (R05967, EC 2.4.3.2). Catalysed by beta-galactoside alpha-2,3-sialyltransferase (sialyltransferase 4A): 114865468; beta-galactoside alpha-2,3-sialyltransferase (sialyltransferase 4B): st3gal2.
  Monosialylgalactosylgloboside <=> V3(NeuAc)2-Gb5Cer. Monosialylgalactosylgloboside + CMP-N-acetylneuraminate <=> V3(NeuAc)2-Gb5Cer + CMP (R13175, EC 2.4.3.8). Catalysed by alpha-N-acetylneuraminate alpha-2,8-sialyltransferase (sialyltransferase 8A): st8sia1.
  Lactosylceramide <=> iGb3-Cer. UDP-D-galactose + Lactosylceramide <=> UDP + iGb3-Cer (R11320, EC 2.4.1.87). Catalysed by alpha-1,3-galactosyltransferase 2: 114852556, 114856414.
  GM3 <=> GM2. UDP-N-acetyl-D-galactosamine + GM3 <=> UDP + GM2 (R05939, EC 2.4.1.92). Catalysed by (N-Acetylneuraminyl)-galactosylglucosylceramide N-acetylgalactosaminyltransferase: b4galnt1b (114856333), b4galnt1a (114859002).
  GM2 <=> GM1. UDP-D-galactose + GM2 <=> UDP + GM1 (R05941, EC 2.4.1.62). Catalysed by ganglioside galactosyltransferase: b3galt4 (114858315).
  GM1 <=> GD1a. CMP-N-acetylneuraminate + GM1 <=> CMP + GD1a (R05942, EC 2.4.3.2). Catalysed by beta-galactoside alpha-2,3-sialyltransferase (sialyltransferase 4A): 114865468; beta-galactoside alpha-2,3-sialyltransferase (sialyltransferase 4B): st3gal2.
  GD1a <=> GT1a. CMP-N-acetylneuraminate + GD1a <=> CMP + GT1a (R05943, EC 2.4.3.-). Catalysed by alpha-N-acetyl-neuraminate alpha-2,8-sialyltransferase (sialyltransferase 8E): st8sia5.
  GM2 <=> GM1. GM1 + H2O <=> GM2 + D-Galactose (R06010, EC 3.2.1.23). Catalysed by beta-galactosidase: glb1.
  GM3 <=> GM2. GM2 + H2O <=> GM3 + N-Acetyl-D-galactosamine (R06004, EC 3.2.1.52). Catalysed by hexosaminidase: hexa, hexb.
  GD3 <=> GD2. UDP-N-acetyl-D-galactosamine + GD3 <=> UDP + GD2 (R05946, EC 2.4.1.92). Catalysed by (N-Acetylneuraminyl)-galactosylglucosylceramide N-acetylgalactosaminyltransferase: b4galnt1b, b4galnt1a.
  GD2 <=> GD1b. UDP-D-galactose + GD2 <=> UDP + GD1b (R05948, EC 2.4.1.62). Catalysed by ganglioside galactosyltransferase: b3galt4.
  GD1b <=> GT1b. CMP-N-acetylneuraminate + GD1b <=> CMP + GT1b (R05949, EC 2.4.3.2). Catalysed by beta-galactoside alpha-2,3-sialyltransferase (sialyltransferase 4A): 114865468; beta-galactoside alpha-2,3-sialyltransferase (sialyltransferase 4B): st3gal2.
  GT1b <=> GQ1b. CMP-N-acetylneuraminate + GT1b <=> CMP + GQ1b (R05950, EC 2.4.99.-). Catalysed by alpha-N-acetyl-neuraminate alpha-2,8-sialyltransferase (sialyltransferase 8E): st8sia5.
  GT3 <=> GT2. UDP-N-acetyl-D-galactosamine + GT3 <=> UDP + GT2 (R05952, EC 2.4.1.92). Catalysed by (N-Acetylneuraminyl)-galactosylglucosylceramide N-acetylgalactosaminyltransferase: b4galnt1b, b4galnt1a.
  GT2 <=> GT1c. UDP-D-galactose + GT2 <=> UDP + GT1c (R05953, EC 2.4.1.62). Catalysed by ganglioside galactosyltransferase: b3galt4.
  Choline phosphate <=> Choline. Choline phosphate + H2O <=> Choline + Orthophosphate (R06871, EC 3.1.3.75). Catalysed by phosphoethanolamine/phosphocholine phosphatase: 114846363, phospho1 (114860536).
  Phosphatidylethanolamine <=> Phosphatidate. Phosphatidylethanolamine + H2O <=> Ethanolamine + Phosphatidate (R02051, EC 3.1.4.4). Catalysed by phospholipase D1/2: pld1a, pld1b, pld2; phospholipase D3/4: 114848933, pld7, pld3.
  Phosphatidylethanolamine <=> Phosphatidylserine. Phosphatidylethanolamine + L-Serine <=> Phosphatidylserine + Ethanolamine (R07376, EC 2.7.8.29). Catalysed by phosphatidylserine synthase 2: ptdss2 (114857038).
  CDP-diacylglycerol <=> Phosphatidylglycerophosphate. CDP-diacylglycerol + sn-Glycerol 3-phosphate <=> CMP + Phosphatidylglycerophosphate (R01801, EC 2.7.8.5). Catalysed by CDP-diacylglycerol---glycerol-3-phosphate 3-phosphatidyltransferase: 114845798.
  CDP-diacylglycerol + Phosphatidylglycerol <=> Cardiolipin. Phosphatidylglycerol + CDP-diacylglycerol <=> Cardiolipin + CMP (R02030, EC 2.7.8.41). Catalysed by cardiolipin synthase (CMP-forming): crls1 (114842070).
  D-Glucose 6-phosphate <=> D-Glucose. ATP + D-Glucose <=> ADP + D-Glucose 6-phosphate (R00299, EC 2.7.1.1, 2.7.1.2). Catalysed by hexokinase: 114852122, hk1, 114861084, hk2, 114869451; glucokinase: gck.
  D-Glucose 6-phosphate <=> D-Glucose. D-Glucose 6-phosphate + H2O <=> D-Glucose + Orthophosphate (R00303, EC 3.1.3.9). Catalysed by glucose-6-phosphatase: g6pc3, g6pc1a.2, 114845858, 114860013.
  D-Glucose 6-phosphate <=> D-Fructose 6-phosphate (R00771, EC 5.3.1.9). Catalysed by glucose-6-phosphate isomerase: gpib, gpia.
  D-Glucose 6-phosphate <=> 1D-myo-Inositol 3-phosphate (R07324, EC 5.5.1.4). Catalysed by myo-inositol-1-phosphate synthase: 114848959.
  D-Ornithine <=> 5-Amino-2-oxopentanoic acid. D-Ornithine + H2O + Oxygen <=> 5-Amino-2-oxopentanoic acid + Ammonia + Hydrogen peroxide (R02457, EC 1.4.3.3). Catalysed by D-amino-acid oxidase: 114862208, 114862212.
  Lactosylceramide <=> Glucosylceramide. Lactosylceramide + H2O <=> Glucosylceramide + D-Galactose (R03355, EC 3.2.1.23). Catalysed by beta-galactosidase: glb1.
  Lactosylceramide <=> GA2. UDP-N-acetyl-D-galactosamine + Lactosylceramide <=> UDP + GA2 (R05938, EC 2.4.1.92). Catalysed by (N-Acetylneuraminyl)-galactosylglucosylceramide N-acetylgalactosaminyltransferase: b4galnt1b, b4galnt1a.
  GA2 <=> Asialo-GM1. UDP-D-galactose + GA2 <=> UDP + Asialo-GM1 (R05956, EC 2.4.1.62). Catalysed by ganglioside galactosyltransferase: b3galt4.
  Asialo-GM1 <=> GM1b. CMP-N-acetylneuraminate + Asialo-GM1 <=> CMP + GM1b (R05957, EC 2.4.3.2). Catalysed by beta-galactoside alpha-2,3-sialyltransferase (sialyltransferase 4A): 114865468; beta-galactoside alpha-2,3-sialyltransferase (sialyltransferase 4B): st3gal2.
  GM1b <=> GD1c. CMP-N-acetylneuraminate + GM1b <=> CMP + GD1c (R05958). Catalysed by alpha-N-acetyl-neuraminate alpha-2,8-sialyltransferase (sialyltransferase 8E): st8sia5.
  Lactosylceramide <=> Lactosylceramide sulfate. 3'-Phosphoadenylyl sulfate + Lactosylceramide <=> Adenosine 3',5'-bisphosphate + Lactosylceramide sulfate (R12960, EC 2.8.2.11). Catalysed by galactosylceramide sulfotransferase: gal3st1a, gal3st1b.
  Lactosylceramide sulfate <=> Gangliotriaosylceramide-II3 sulfate. UDP-N-acetyl-D-galactosamine + Lactosylceramide sulfate <=> UDP + Gangliotriaosylceramide-II3 sulfate (R12962, EC 2.4.1.92). Catalysed by (N-Acetylneuraminyl)-galactosylglucosylceramide N-acetylgalactosaminyltransferase: b4galnt1b, b4galnt1a.

Name of this pathway: Metabolic pathways - Betta splendens (Siamese fighting fish)
KEGG pathway bspl01100
